Sulfur cycle - Pseudoxanthomonas spadix
KEGG pathway psd01320
Organism: Pseudoxanthomonas spadix (Prokaryotes > Bacteria > other Gammaproteobacteria > Pseudoxanthomonas)
Derived from the reference map by orthology, which does not show that the pathway is active here.
Class: Pathway map

Sulfur is one of the six most common chemical elements CHNOPS that constitute living organisms. This map shows a biogeochemical cycle of sulfur compounds and how different microorganisms are responsible for chemical transformations under different environments including atmospheric, hydrospheric and lithospheric environments. Details of chemical reactions and responsible enzymes are shown in map00920 for Sulfur metabolism. Here chemical transformations are represented by KEGG modules, including sulfur reduction from elemental sulfur to hydrogen sulfide by sulfur-reducing bacteria and archaea, sulfide oxidation from hydrogen sulfide to elemental sulfur by sulfur-oxidizing phototrophs, sulfur oxidataion from thiosulfate to sulfate by sulfur-oxidizing chemotrophs, dissimilatory sulfate reduction by sulfate-reducing bacteria and archaea, and assimilatory sulfate reduction by both prokaryotes and eukaryotes excluding animals.

Assimilatory sulfate reduction, sulfate => H2S (module M00176, complete in this genome):
(1) Sulfate => Adenylyl sulfate. ATP + Sulfate <=> Diphosphate + Adenylyl sulfate (R00529, EC 2.7.7.4). Catalysed by bifunctional enzyme CysN/CysC: DSC_03595; sulfate adenylyltransferase subunit 2: DSC_03590.
(2) Adenylyl sulfate => 3'-Phosphoadenylyl sulfate. ATP + Adenylyl sulfate <=> ADP + 3'-Phosphoadenylyl sulfate (R00509, EC 2.7.1.25). Catalysed by bifunctional enzyme CysN/CysC: DSC_03595.
(3) 3'-Phosphoadenylyl sulfate => Sulfite. Thioredoxin + 3'-Phosphoadenylyl sulfate <=> Thioredoxin disulfide + Sulfite + Adenosine 3',5'-bisphosphate (R02021, EC 1.8.4.8). Catalysed by phosphoadenosine phosphosulfate reductase: DSC_03575.
(4) Sulfite => Hydrogen sulfide. Hydrogen sulfide + 3 NADP+ + 3 H2O <=> Sulfite + 3 NADPH + 3 H+ (R00858, EC 1.8.1.2). Catalysed by sulfite reductase (NADPH) flavoprotein alpha-component: DSC_03585, DSC_05745; sulfite reductase (NADPH) hemoprotein beta-component: DSC_03580.

Further reactions:
- Hydrogen sulfide => L-Cysteine. O-Acetyl-L-serine + Hydrogen sulfide <=> L-Cysteine + Acetate (R00897, EC 2.5.1.47). Catalysed by cysteine synthase: DSC_03535, DSC_14625.

Modules complete in this genome:
- Assimilatory sulfate reduction, sulfate => H2S (M00176)
